Butanoate metabolism in [Eubacterium] siraeum DSM 15702
Subsystem of Eubacterium siraeum DSM 15702 (cgj-tang/MAMBO_MCMC_run), a genome-scale metabolic model of [Eubacterium] siraeum DSM 15702. It holds 3 reactions.
The model file names no subsystems; reactions are grouped by the subsystem or pathway that their identifiers have in BiGG, VMH, KEGG or MetaCyc, so a group may be only a fragment of its pathway.

1. Butyryl-CoA:acetate CoA-transferase, EC 2.8.3.8
   acetate + Butanoyl-CoA → Acetyl-CoA + butyrate  (cytosol)

2. Conversion of crotonoyl-CoA to butyryl-CoA by Bcd-Etf complex
   crotonoyl-CoA(4-) + Oxidized ferredoxin + 2 proton + 2 Nicotinamide adenine dinucleotide - reduced ⇌ Butanoyl-CoA + Reduced ferredoxin + 2 Nicotinamide adenine dinucleotide  (cytosol)

3. Ferredoxin:NAD oxidoreductase, generating a proton motive force, EC 1.18.1.3
   Reduced ferredoxin [cytosol] + Nicotinamide adenine dinucleotide [cytosol] ⇌ Oxidized ferredoxin [cytosol] + proton [extracellular] + Nicotinamide adenine dinucleotide - reduced [cytosol]